One subsystem of D3R19 (sirno/niche_expansion_data), a genome-scale metabolic model of an organism or community that the file does not name: 4 reactions and 4 genes.
The model file names no subsystems; reactions are grouped by the subsystem or pathway that their identifiers have in BiGG, VMH, KEGG or MetaCyc, so a group may be only a fragment of its pathway.

- AMP + Inorganic triphosphate <=> ADP + Diphosphate in the cytosol. Adenylate kinase (Inorganic triphosphate) (EC 2.7.4.3), encoded by SEED_fig_6666666_289145_peg_484.
- CMP + H+ + H2O => Ammonium + UMP in the cytosol. CMP deaminase (EC 3.5.4.12), encoded by SEED_fig_6666666_289145_peg_3287.
- ATP + Ammonium + UTP => ADP + CTP + 2 H+ + Phosphate in the cytosol. CTP synthase  NH3 (EC 6.3.4.2), encoded by SEED_fig_6666666_289145_peg_1007.
- H+ + H2O + 5-Methylcytosine <=> Ammonium + Thymine in the cytosol. 5-Methylcytosine aminohydrolase (EC 3.5.4.1), encoded by SEED_fig_6666666_289145_peg_3262.

Genes: SEED_fig_6666666_289145_peg_484, SEED_fig_6666666_289145_peg_3287, SEED_fig_6666666_289145_peg_1007, SEED_fig_6666666_289145_peg_3262

Subsystem: Nucleotide Metabolism